One subsystem of 495.31 (emmamglass/Bacterial_Pathogens_GENRE_Database), a genome-scale metabolic model of Neisseria elongata: 20 reactions and 10 genes.
The model file names no subsystems; reactions are grouped by the subsystem or pathway that their identifiers have in BiGG, VMH, KEGG or MetaCyc, so a group may be only a fragment of its pathway.
The model names genes by KEGG entries, such as nel:NELON_09690. These are probably homologs, not this organism's own genes.

1. Trichloroethanol:NAD+ oxidoreductase, EC 1.1.1.1
   Chloral hydrate + NADH + H+ ⇌ Trichloroethanol + H2O + NAD  (cytosol)
   Genes: nel:NELON_09690 or reh:H16_B1699 or std:SPPN_10495

2. glutathione-S-transferase, EC 2.5.1.18
   2,3-Epoxyaflatoxin B1 + GSH ⇌ Aflatoxin B1exo-8,9-epoxide-GSH  (cytosol)
   Genes: nsi:A6J88_07435 or hsi:BOX17_13615 or nek:CGZ77_05445 or nel:NELON_03850 or cthe:Chro_0852 or halc:EY643_12955 or mrm:A7982_02346

3. 1,1-Dichloroethylene-Epoxide:Glutathione S-(Chloroepoxyethyl)Transferase [2-(S-Glutathionyl)Acetyl-Chloride-Forming], EC 2.5.1.18
   2,2-Dichlorooxirane + GSH ⇌ 2-(S-Glutathionyl)acetyl chloride + Cl- + H+  (cytosol)
   Genes: nsi:A6J88_07435 or hsi:BOX17_13615 or nek:CGZ77_05445 or nel:NELON_03850 or cthe:Chro_0852 or halc:EY643_12955 or mrm:A7982_02346

4. Trichloroethene:Glutathione S-(1,2-Dichlorovinyl)Transferase, EC 2.5.1.18
   TCE + GSH ⇌ DCVG + H+ + Cl-  (cytosol)
   Genes: nsi:A6J88_07435 or hsi:BOX17_13615 or nek:CGZ77_05445 or nel:NELON_03850 or cthe:Chro_0852 or halc:EY643_12955 or mrm:A7982_02346

5. 2-(S-Glutathionyl)Acetyl-Chloride:Glutathione 2-(S-Glutathionyl)Acetyltransferase, EC 2.5.1.18
   GSH + 2-(S-Glutathionyl)acetyl chloride ⇌ 2-(S-Glutathionyl)acetyl glutathione + H+ + Cl-  (cytosol)
   Genes: nsi:A6J88_07435 or hsi:BOX17_13615 or nek:CGZ77_05445 or nel:NELON_03850 or cthe:Chro_0852 or halc:EY643_12955 or mrm:A7982_02346

6. Chloroacetyl-Chloride:Glutathione S-Chloroacetyltransferase, EC 2.5.1.18
   Chloroacetyl chloride + GSH ⇌ S-(2-Chloroacetyl)glutathione + H+ + Cl-  (cytosol)
   Genes: nsi:A6J88_07435 or hsi:BOX17_13615 or nek:CGZ77_05445 or nel:NELON_03850 or cthe:Chro_0852 or halc:EY643_12955 or mrm:A7982_02346

7. 1-Nitro-5-Hydroxy-6-Glutathionyl-5,6-Dihydronaphthalene Glutathione-Lyase (Epoxide-Forming), EC 2.5.1.18
   1-Nitronaphthalene-5,6-oxide + GSH ⇌ 1-Nitro-5-hydroxy-6-glutathionyl-5,6-dihydronaphthalene  (cytosol)
   Genes: nsi:A6J88_07435 or hsi:BOX17_13615 or nek:CGZ77_05445 or nel:NELON_03850 or cthe:Chro_0852 or halc:EY643_12955 or mrm:A7982_02346

8. 1-Nitro-7-Hydroxy-8-Glutathionyl-7,8-Dihydronaphthalene Glutathione-Lyase (Epoxide-Forming), EC 2.5.1.18
   1-Nitronaphthalene-7,8-oxide + GSH ⇌ 1-Nitro-7-hydroxy-8-glutathionyl-7,8-dihydronaphthalene  (cytosol)
   Genes: nsi:A6J88_07435 or hsi:BOX17_13615 or nek:CGZ77_05445 or nel:NELON_03850 or cthe:Chro_0852 or halc:EY643_12955 or mrm:A7982_02346

9. 2,3-Dihydro-2-S-Glutathionyl-3-Hydroxy Bromobenzene Glutathione-Lyase (Epoxide-Forming), EC 2.5.1.18
   Bromobenzene-2,3-oxide + GSH ⇌ 2,3-Dihydro-2-S-glutathionyl-3-hydroxy bromobenzene  (cytosol)
   Genes: nsi:A6J88_07435 or hsi:BOX17_13615 or nek:CGZ77_05445 or nel:NELON_03850 or cthe:Chro_0852 or halc:EY643_12955 or mrm:A7982_02346

10. 7,8-dihydro-7-hydroxy-8-S-glutathionyl-benzo[a]pyrene hydrolase, EC 2.5.1.18
   Benzo[a]pyrene-cis-7,8-dihydrodiol + GSH ⇌ 7,8-Dihydro-7-hydroxy-8-S-glutathionyl-benzo[a]pyrene + H2O  (cytosol)
   Genes: nsi:A6J88_07435 or hsi:BOX17_13615 or nek:CGZ77_05445 or nel:NELON_03850 or cthe:Chro_0852 or halc:EY643_12955 or mrm:A7982_02346

11. (1S)-Hydroxy-(2S)-Glutathionyl-1,2-Dihydronaphthalene Glutathione-Lyase (Epoxide-Forming), EC 2.5.1.18
   (1S,2R)-Naphthalene epoxide + GSH ⇌ (1S)-Hydroxy-(2S)-glutathionyl-1,2-dihydronaphthalene  (cytosol)
   Genes: nsi:A6J88_07435 or hsi:BOX17_13615 or nek:CGZ77_05445 or nel:NELON_03850 or cthe:Chro_0852 or halc:EY643_12955 or mrm:A7982_02346

12. S-(2,2-Dichloro-1-Hydroxy)Ethyl-Glutathione 2,2-Dichloroacetaldehyde-Lyase (Glutathione-Forming), EC 2.5.1.18
   2,2-Dichloroacetaldehyde + GSH ⇌ S-(2,2-Dichloro-1-hydroxy)ethyl glutathione  (cytosol)
   Genes: nsi:A6J88_07435 or hsi:BOX17_13615 or nek:CGZ77_05445 or nel:NELON_03850 or cthe:Chro_0852 or halc:EY643_12955 or mrm:A7982_02346

13. 4,5-Dihydro-4-Hydroxy-5-S-Glutathionyl-Benzo[A]Pyrene Glutathione-Lyase (Epoxide-Forming), EC 2.5.1.18
   Benzo[a]pyrene-4,5-oxide + GSH ⇌ 4,5-Dihydro-4-hydroxy-5-S-glutathionyl-benzo[a]pyrene  (cytosol)
   Genes: nsi:A6J88_07435 or hsi:BOX17_13615 or nek:CGZ77_05445 or nel:NELON_03850 or cthe:Chro_0852 or halc:EY643_12955 or mrm:A7982_02346

14. 2-Bromoacetaldehyde:Glutathione S-(Formylmethyl)Transferase, EC 2.5.1.18
   2-Bromoacetaldehyde + GSH ⇌ HBr + S-(Formylmethyl)glutathione + H+  (cytosol)
   Genes: nsi:A6J88_07435 or hsi:BOX17_13615 or nek:CGZ77_05445 or nel:NELON_03850 or cthe:Chro_0852 or halc:EY643_12955 or mrm:A7982_02346

15. 1,2-Dibromoethane:Glutathione Ethylenetransferase, EC 2.5.1.18
   1,2-Dibromoethane + GSH ⇌ Glutathione episulfonium ion + H+ + 2 HBr  (cytosol)
   Genes: nsi:A6J88_07435 or hsi:BOX17_13615 or nek:CGZ77_05445 or nel:NELON_03850 or cthe:Chro_0852 or halc:EY643_12955 or mrm:A7982_02346

16. (1R)-Glutathionyl-(2R)-Hydroxy-1,2-Dihydronaphthalene Glutathione-Lyase (Epoxide-Forming), EC 2.5.1.18
   GSH + (1S,2R)-Naphthalene epoxide ⇌ (1R)-Glutathionyl-(2R)-hydroxy-1,2-dihydronaphthalene  (cytosol)
   Genes: nsi:A6J88_07435 or hsi:BOX17_13615 or nek:CGZ77_05445 or nel:NELON_03850 or cthe:Chro_0852 or halc:EY643_12955 or mrm:A7982_02346

17. 3,4-Dihydro-3-Hydroxy-4-S-Glutathionyl Bromobenzene Glutathione-Lyase (Epoxide-Forming), EC 2.5.1.18
   Bromobenzene-3,4-oxide + GSH ⇌ 3,4-Dihydro-3-hydroxy-4-S-glutathionyl bromobenzene  (cytosol)
   Genes: nsi:A6J88_07435 or hsi:BOX17_13615 or nek:CGZ77_05445 or nel:NELON_03850 or cthe:Chro_0852 or halc:EY643_12955 or mrm:A7982_02346

18. 1-Nitro-5-Glutathionyl-6-Hydroxy-5,6-Dihydronaphthalene Glutathione-Lyase (Epoxide-Forming), EC 2.5.1.18
   GSH + 1-Nitronaphthalene-5,6-oxide ⇌ 1-Nitro-5-glutathionyl-6-hydroxy-5,6-dihydronaphthalene  (cytosol)
   Genes: nsi:A6J88_07435 or hsi:BOX17_13615 or nek:CGZ77_05445 or nel:NELON_03850 or cthe:Chro_0852 or halc:EY643_12955 or mrm:A7982_02346

19. (1R)-Hydroxy-(2R)-Glutathionyl-1,2-Dihydronaphthalene Glutathione-Lyase (Epoxide-Forming), EC 2.5.1.18
   (1R,2S)-Naphthalene epoxide + GSH ⇌ (1R)-Hydroxy-(2R)-glutathionyl-1,2-dihydronaphthalene  (cytosol)
   Genes: nsi:A6J88_07435 or hsi:BOX17_13615 or nek:CGZ77_05445 or nel:NELON_03850 or cthe:Chro_0852 or halc:EY643_12955 or mrm:A7982_02346

20. 1-Nitro-7-Glutathionyl-8-Hydroxy-7,8-Dihydronaphthalene Glutathione-Lyase (Epoxide-Forming), EC 2.5.1.18
   GSH + 1-Nitronaphthalene-7,8-oxide ⇌ 1-Nitro-7-glutathionyl-8-hydroxy-7,8-dihydronaphthalene  (cytosol)
   Genes: nsi:A6J88_07435 or hsi:BOX17_13615 or nek:CGZ77_05445 or nel:NELON_03850 or cthe:Chro_0852 or halc:EY643_12955 or mrm:A7982_02346

Genes: nel:NELON_09690, reh:H16_B1699, std:SPPN_10495, nsi:A6J88_07435, hsi:BOX17_13615, nek:CGZ77_05445, nel:NELON_03850, cthe:Chro_0852, halc:EY643_12955, mrm:A7982_02346

Subsystem: Metabolism of xenobiotics by cytochrome P450